Dioxin degradation in Desulfovibrio africanus str. Walvis Bay
Subsystem of Path2Models BMID000000141461, a genome-scale metabolic model of Desulfovibrio africanus str. Walvis Bay. It holds 1 reaction and 1 gene.
The model assigns no subsystems; reactions are grouped by the KEGG pathway of their KEGG reaction, so a group may be only a fragment of its pathway. Arrows are two-way because the pipeline did not curate directions.

reaction | equation | compartment | EC | gene rule | PMID
MNXR59574_i: R03966 | (3E)-2-oxohex-3-enedioate <-> (3E)-2-oxohex-3-enedioate | intracellular | 5.3.2.-, 5.3.2.6 | Desaf_1512 | -